Path2Models BMID000000140250: Valine, leucine and isoleucine degradation
Organism: Bacillus anthracis str. Sterne
24 reactions and 33 genes.
The model assigns no subsystems; reactions are grouped by the KEGG pathway of their KEGG reaction, so a group may be only a fragment of its pathway. Arrows are two-way because the pipeline did not curate directions.

1. Acetyl-CoA:acetyl-CoA C-acetyltransferase, EC 2.3.1.16, 2.3.1.9
   CoA + acetoacetyl-CoA(4-) ⇌ 2 acetyl-CoA(4-)  (intracellular)
   Genes: BAS3418 or BAS3932 or BAS5193
   KEGG R00238

2. (S)-3-hydroxy-3-methylglutaryl-CoA acetoacetate-lyase (acetyl-CoA-forming), EC 4.1.3.4
   acetoacetate + acetyl-CoA(4-) ⇌ (3S)-3-hydroxy-3-methylglutaryl-CoA(5-)  (intracellular)
   Genes: BAS2372
   KEGG R01360

3. acetyl-CoA:propanoyl-CoA 2-C-acetyltransferase, EC 2.3.1.16, 2.3.1.9
   CoA + 2-methylacetoacetyl-CoA(4-) ⇌ acetyl-CoA(4-) + propionyl-CoA(4-)  (intracellular)
   Genes: BAS4876
   KEGG R00927

4. (S)-Methylmalonate semialdehyde:NAD+ oxidoreductase (CoA-propanoylating), EC 1.2.1.27
   CoA + NAD(+) + (S)-methylmalonate semialdehyde ⇌ NADH(2-) + CO(2) + propionyl-CoA(4-)  (intracellular)
   Genes: BAS2193 or BAS2334
   KEGG R00935

5. R07603, EC 1.2.4.4
   2 H(+) + (S)-3-methyl-2-oxovalerate + Thiamine diphosphate ⇌ CO(2) + 2-Methyl-1-hydroxybutyl-TPP  (intracellular)
   Genes: BAS4066 or BAS4067 or BAS2585 or BAS3880 or BAS4065 or BAS4068
   KEGG R07603

6. R07604, EC 1.2.4.4
   H(+) + [Dihydrolipoyllysine-residue (2-methylpropanoyl)transferase] S-(2-methylbutanoyl)dihydrolipoyllysine + Thiamine diphosphate ⇌ 2-Methyl-1-hydroxybutyl-TPP + Enzyme N6-(lipoyl)lysine  (intracellular)
   Genes: BAS4066 or BAS4067 or BAS2585 or BAS3880 or BAS4065 or BAS4068
   KEGG R07604

7. enzyme N6-(dihydrolipoyl)lysine:NAD+ oxidoreductase, EC 1.8.1.4
   H(+) + NADH(2-) + Enzyme N6-(lipoyl)lysine ⇌ dihydrolipoylprotein + NAD(+)  (intracellular)
   Genes: BAS2585 or BAS3880 or BAS4068 or BAS1176 or BAS1177 or BAS3622 or BAS3623 or BAS4065 or BAS4066 or BAS4067 or BAS2586 or BAS2587 or BAS2588 or BAS3881 or BAS3882 or BAS3883
   KEGG R07618

8. (S)-2-methylbutanoyl-CoA:enzyme N6-(dihydrolipoyl)lysine S-(2-methylbutanoyl)transferase, EC 2.3.1.168
   dihydrolipoylprotein + 2-methylbutanoyl-CoA ⇌ CoA + [Dihydrolipoyllysine-residue (2-methylpropanoyl)transferase] S-(2-methylbutanoyl)dihydrolipoyllysine  (intracellular)
   Genes: BAS4065 or BAS2585 or BAS3880 or BAS4066 or BAS4067 or BAS4068
   KEGG R03174

9. 2-methylpropanoyl-CoA:enzyme N6-(dihydrolipoyl)lysine S-(2-methylpropanoyl)transferase, EC 2.3.1.168
   dihydrolipoylprotein + isobutyryl-CoA ⇌ CoA + [Dihydrolipoyllysine-residue (2-methylpropanoyl)transferase] S-(2-methylpropanoyl)dihydrolipoyllysine  (intracellular)
   Genes: BAS4065
   KEGG R02662

10. R07600, EC 1.2.4.4
   H(+) + [Dihydrolipoyllysine-residue (2-methylpropanoyl)transferase] S-(2-methylpropanoyl)dihydrolipoyllysine + Thiamine diphosphate ⇌ 2-Methyl-1-hydroxypropyl-TPP + Enzyme N6-(lipoyl)lysine  (intracellular)
   Genes: BAS4066 or BAS4067
   KEGG R07600

11. R07599, EC 1.2.4.4
   2 H(+) + 3-methyl-2-oxobutanoate + Thiamine diphosphate ⇌ CO(2) + 2-Methyl-1-hydroxypropyl-TPP  (intracellular)
   Genes: BAS4066 or BAS4067
   KEGG R07599

12. R07601, EC 1.2.4.4
   2 H(+) + 4-methyl-2-oxopentanoate + Thiamine diphosphate ⇌ CO(2) + 3-Methyl-1-hydroxybutyl-TPP  (intracellular)
   Genes: BAS4066 or BAS4067
   KEGG R07601

13. R07602, EC 1.2.4.4
   H(+) + [Dihydrolipoyllysine-residue (2-methylpropanoyl)transferase] S-(3-methylbutanoyl)dihydrolipoyllysine + Thiamine diphosphate ⇌ 3-Methyl-1-hydroxybutyl-TPP + Enzyme N6-(lipoyl)lysine  (intracellular)
   Genes: BAS4066 or BAS4067
   KEGG R07602

14. 3-methylbutanoyl-CoA:enzyme N6-(dihydrolipoyl)lysine S-(3-methylbutanoyl)transferase, EC 2.3.1.168
   dihydrolipoylprotein + isovaleryl-CoA ⇌ CoA + [Dihydrolipoyllysine-residue (2-methylpropanoyl)transferase] S-(3-methylbutanoyl)dihydrolipoyllysine  (intracellular)
   Genes: BAS4065
   KEGG R04097

15. (3R)-beta-leucine:NAD+ oxidoreductase(deaminating), EC 1.4.1.9
   H2O + (3R)-beta-leucine zwitterion + NAD(+) ⇌ H(+) + NADH(2-) + NH4(+) + 3-oxo-4-methylpentanoate  (intracellular)
   Genes: BAS4070
   KEGG R03960

16. L-leucine:NAD+ oxidoreductase (deaminating), EC 1.4.1.9
   H(+) + NADH(2-) + NH4(+) + 4-methyl-2-oxopentanoate ⇌ L-leucine zwitterion + H2O + NAD(+)  (intracellular)
   Genes: BAS4070 or BAS1307 or BAS1713
   KEGG R01088

17. L-Leucine:2-oxoglutarate aminotransferase, EC 2.6.1.42, 2.6.1.6, 2.6.1.67
   4-methyl-2-oxopentanoate + L-glutamate ⇌ L-leucine zwitterion + 2-oxoglutarate  (intracellular)
   Genes: BAS1307 or BAS1713 or BAS4070
   KEGG R01090

18. L-Valine:2-oxoglutarate aminotransferase, EC 2.6.1.42, 2.6.1.6
   3-methyl-2-oxobutanoate + L-glutamate ⇌ L-valine zwitterion + 2-oxoglutarate  (intracellular)
   Genes: BAS1307 or BAS1713 or BAS4070
   KEGG R01214

19. L-Isoleucine:2-oxoglutarate aminotransferase, EC 2.6.1.42, 2.6.1.67
   2-oxoglutarate + L-isoleucine zwitterion ⇌ (S)-3-methyl-2-oxovalerate + L-glutamate  (intracellular)
   Genes: BAS1307 or BAS1713 or BAS4070
   KEGG R02199

20. L-Isoleucine:oxygen oxidoreductase (deaminating), EC 1.4.3.2
   H2O + L-isoleucine zwitterion + dioxygen ⇌ NH4(+) + hydrogen peroxide + (S)-3-methyl-2-oxovalerate  (intracellular)
   Genes: BAS1307 or BAS1713
   KEGG R02197

21. L-Valine:NAD+ oxidoreductase(deaminating), EC 1.4.1.23, 1.4.1.9
   H(+) + NADH(2-) + NH4(+) + 3-methyl-2-oxobutanoate ⇌ L-valine zwitterion + H2O + NAD(+)  (intracellular)
   Genes: BAS4070 or BAS1307 or BAS1713
   KEGG R01434

22. (S)-Methylmalonate semialdehyde:NAD+ oxidoreductase, EC 1.2.1.3
   H2O + NAD(+) + (S)-methylmalonate semialdehyde ⇌ 2 H(+) + NADH(2-) + methylmalonate(2-)  (intracellular)
   Genes: BAS1198 or BAS2640 or BAS3348
   KEGG R03869

23. 3-Hydroxy-2-methylpropanoate:NAD+ oxidoreductase, EC 1.1.1.31, 1.1.1.35
   3-hydroxy-2-isobutyrate + NAD(+) ⇌ H(+) + NADH(2-) + (S)-methylmalonate semialdehyde  (intracellular)
   Genes: BAS2192 or BAS3952 or BAS3953
   KEGG R05066

24. L-3-amino-isobutanoate:2-oxoglutarate aminotransferase, EC 2.6.1.22
   2-oxoglutarate + (S)-3-aminoisobutyric acid zwitterion ⇌ L-glutamate + (S)-methylmalonate semialdehyde  (intracellular)
   Genes: BAS0310
   KEGG R04188